A KEGG organism pathway
Organism: Ramlibacter tataouinensis (Prokaryotes > Bacteria > Betaproteobacteria > Ramlibacter) (part 2 of 2)
Derived from the reference map by orthology, which does not show that the pathway is active here.

Further reactions:
  L-Glutamate <=> L-Glutamyl-tRNA(Glu). tRNA(Glu) + L-Glutamate + ATP <=> L-Glutamyl-tRNA(Glu) + Diphosphate + AMP (R05578, EC 6.1.1.17). Catalysed by glutamyl-tRNA synthetase: gltX (Rta_10710).
  L-Glutamyl-tRNA(Glu) <=> (S)-4-Amino-5-oxopentanoate. L-Glutamyl-tRNA(Glu) + NADPH + H+ <=> (S)-4-Amino-5-oxopentanoate + tRNA(Glu) + NADP+ (R04109, EC 1.2.1.70). Catalysed by glutamyl-tRNA reductase: hemA (Rta_29000).
  (S)-4-Amino-5-oxopentanoate <=> 5-Aminolevulinate. 5-Aminolevulinate <=> (S)-4-Amino-5-oxopentanoate (R02272, EC 5.4.3.8). Catalysed by glutamate-1-semialdehyde 2,1-aminomutase: hemL (Rta_34190).
  5-Aminolevulinate <=> Porphobilinogen. 2 5-Aminolevulinate <=> Porphobilinogen + 2 H2O (R00036, EC 4.2.1.24). Catalysed by porphobilinogen synthase: hemB (Rta_03150).
  Porphobilinogen <=> Hydroxymethylbilane. 4 Porphobilinogen + H2O <=> Hydroxymethylbilane + 4 Ammonia (R00084, EC 2.5.1.61). Catalysed by hydroxymethylbilane synthase: hemC (Rta_28680).
  Hydroxymethylbilane <=> Uroporphyrinogen III. Hydroxymethylbilane <=> Uroporphyrinogen III + H2O (R03165, EC 4.2.1.75). Catalysed by uroporphyrinogen-III synthase: Rta_28670.
  Uroporphyrinogen III <=> Precorrin 2. 2 S-Adenosyl-L-methionine + Uroporphyrinogen III <=> 2 S-Adenosyl-L-homocysteine + Precorrin 2 (R03194, EC 2.1.1.107). Catalysed by uroporphyrin-III C-methyltransferase: Rta_26650; uroporphyrin-III C-methyltransferase: Rta_28660.
  Isocitrate <=> Glyoxylate. Isocitrate <=> Succinate + Glyoxylate (R00479, EC 4.1.3.1). Catalysed by isocitrate/methylisocitrate lyase: aceA.
  3-Phospho-D-glycerate <=> 3-Phosphonooxypyruvate. 3-Phospho-D-glycerate + NAD+ <=> 3-Phosphonooxypyruvate + NADH + H+ (R01513, EC 1.1.1.95). Catalysed by D-3-phosphoglycerate dehydrogenase / 2-oxoglutarate reductase: Rta_11230, Rta_13940, serA (Rta_16870), Rta_21540, Rta_22020.
  D-Ribose 5-phosphate <=> 5-Phospho-alpha-D-ribose 1-diphosphate. ATP + D-Ribose 5-phosphate <=> AMP + 5-Phospho-alpha-D-ribose 1-diphosphate (R01049, EC 2.7.6.1). Catalysed by ribose-phosphate pyrophosphokinase: prs (Rta_33280).
  D-Lysine <=> 6-Amino-2-oxohexanoate. D-Lysine + 2-Oxo acid <=> 6-Amino-2-oxohexanoate + D-Amino acid (R02851, EC 2.6.1.21). Catalysed by D-alanine transaminase: dat (Rta_03530).
  Delta1-Piperideine-2-carboxylate <=> L-Pipecolate. L-Pipecolate + NAD+ <=> Delta1-Piperideine-2-carboxylate + NADH + H+ (R02201, EC 1.5.1.1). Catalysed by 1-piperideine-2-carboxylate/1-pyrroline-2-carboxylate reductase [NAD(P)H]: Rta_32100.
  L-Serine <=> O-Acetyl-L-serine. L-Serine + Acetyl-CoA <=> O-Acetyl-L-serine + CoA (R00586, EC 2.3.1.30). Catalysed by serine O-acetyltransferase: cysE (Rta_26770).
  L-Serine <=> 5,10-Methylenetetrahydromethanopterin. L-Serine + 5,6,7,8-Tetrahydromethanopterin <=> 5,10-Methylenetetrahydromethanopterin + Glycine + H2O (R09099, EC 2.1.2.1). Catalysed by glycine hydroxymethyltransferase: glyA.
  2-Phospho-D-glycerate <=> 3-Phospho-D-glycerate (R01518, EC 5.4.2.11). Catalysed by 2,3-bisphosphoglycerate-dependent phosphoglycerate mutase: gpmA (Rta_30770); 2,3-bisphosphoglycerate-dependent phosphoglycerate mutase: gpmB (Rta_07180).
  6-Phospho-D-gluconate <=> 6-Phospho-2-dehydro-D-gluconate. 6-Phospho-D-gluconate + NAD+ <=> 6-Phospho-2-dehydro-D-gluconate + NADH + H+ (R02032, EC 1.1.1.43). Catalysed by phosphogluconate 2-dehydrogenase: tkrA (Rta_05240).
  6-Phospho-D-gluconate <=> 6-Phospho-2-dehydro-D-gluconate. 6-Phospho-D-gluconate + NADP+ <=> 6-Phospho-2-dehydro-D-gluconate + NADPH + H+ (R02034, EC 1.1.1.43). Catalysed by phosphogluconate 2-dehydrogenase: tkrA.
  alpha-D-Glucose 6-phosphate <=> beta-D-Fructose 6-phosphate (R02740, EC 5.3.1.9). Catalysed by glucose-6-phosphate isomerase: pgi.
  4-Maleylacetoacetate <=> 4-Fumarylacetoacetate (R03181, EC 5.2.1.2). Catalysed by maleylacetoacetate isomerase: Rta_18070, Rta_21750.
  2,5-Dihydroxybenzoate <=> Maleylpyruvate. 2,5-Dihydroxybenzoate + Oxygen <=> Maleylpyruvate (R02656, EC 1.13.11.4). Catalysed by gentisate 1,2-dioxygenase: Rta_17930.
  3-Fumarylpyruvate <=> Fumarate + Pyruvate. 3-Fumarylpyruvate + H2O <=> Fumarate + Pyruvate (R01085, EC 3.7.1.20). Catalysed by fumarylpyruvate hydrolase: Rta_17920.
  3,4-Dihydroxybenzoate <=> 3-Carboxy-cis,cis-muconate. 3,4-Dihydroxybenzoate + Oxygen <=> 3-Carboxy-cis,cis-muconate (R01631, EC 1.13.11.3). Catalysed by protocatechuate 3,4-dioxygenase, beta subunit: Rta_12030.
  3,4-Dihydroxybenzoate <=> 4-Carboxy-2-hydroxymuconate semialdehyde. 3,4-Dihydroxybenzoate + Oxygen <=> 4-Carboxy-2-hydroxymuconate semialdehyde (R01632, EC 1.13.11.8). Catalysed by protocatechuate 4,5-dioxygenase, alpha chain: Rta_24770; protocatechuate 4,5-dioxygenase, beta chain: Rta_24760.
  Formate <=> CO2. Formate + NAD+ <=> H+ + CO2 + NADH (R00519, EC 1.17.1.9). Catalysed by formate dehydrogenase major subunit: fdhF (Rta_30510), Rta_30590; formate dehydrogenase iron-sulfur subunit: fdhB (Rta_30500); formate dehydrogenase subunit gamma: Rta_30480; formate dehydrogenase beta subunit: Rta_30600.
  4-Hydroxybenzoate <=> 3,4-Dihydroxybenzoate. 4-Hydroxybenzoate + Oxygen + NADPH + H+ <=> 3,4-Dihydroxybenzoate + NADP+ + H2O (R01298, EC 1.14.13.2). Catalysed by p-hydroxybenzoate 3-monooxygenase: pobA (Rta_20550).
  Benzoyl-CoA <=> 2,3-Epoxy-2,3-dihydrobenzoyl-CoA. Benzoyl-CoA + NADPH + H+ + Oxygen <=> 2,3-Epoxy-2,3-dihydrobenzoyl-CoA + NADP+ + H2O (R09555, EC 1.14.13.208). Catalysed by benzoyl-CoA 2,3-epoxidase subunit B: Rta_22300.
  4-Hydroxybenzoate <=> 4-Hydroxybenzoyl-CoA. 4-Hydroxybenzoyl-CoA + H2O <=> 4-Hydroxybenzoate + CoA (R01301, EC 3.1.2.23). Catalysed by 4-hydroxybenzoyl-CoA thioesterase: Rta_32470.
  Benzoate <=> Benzoyl-CoA. ATP + Benzoate + CoA <=> AMP + Diphosphate + Benzoyl-CoA (R01422, EC 6.2.1.25). Catalysed by benzoate-CoA ligase: Rta_22340.
  3-Hydroxybenzoate <=> 2,5-Dihydroxybenzoate. 3-Hydroxybenzoate + Oxygen + NADH + H+ <=> 2,5-Dihydroxybenzoate + NAD+ + H2O (R02589, EC 1.14.13.24). Catalysed by 3-hydroxybenzoate 6-monooxygenase: Rta_17950.
  S-(Hydroxymethyl)glutathione <=> S-Formylglutathione. S-(Hydroxymethyl)glutathione + NAD+ <=> S-Formylglutathione + NADH + H+ (R06983, EC 1.1.1.284). Catalysed by S-(hydroxymethyl)glutathione dehydrogenase / alcohol dehydrogenase: adhC (Rta_01030), Rta_01070.
  S-Formylglutathione <=> Formate. S-Formylglutathione + H2O <=> Formate + Glutathione (R00527, EC 3.1.2.12). Catalysed by S-formylglutathione hydrolase: Rta_01040.
  D-Gluconic acid <=> 6-Phospho-D-gluconate. ATP + D-Gluconic acid <=> ADP + 6-Phospho-D-gluconate (R01737, EC 2.7.1.12). Catalysed by gluconokinase: idnK (Rta_07490).
  D-Gluconic acid <=> 2-Keto-D-gluconic acid. D-Gluconic acid + NADP+ <=> 2-Keto-D-gluconic acid + NADPH + H+ (R01739, EC 1.1.1.215). Catalysed by glyoxylate/hydroxypyruvate/2-ketogluconate reductase: tkrA.
  2-Keto-D-gluconic acid <=> 6-Phospho-2-dehydro-D-gluconate. ATP + 2-Keto-D-gluconic acid <=> ADP + 6-Phospho-2-dehydro-D-gluconate (R02658, EC 2.7.1.13). Catalysed by dehydrogluconokinase: Rta_05230.
  D-Gluconic acid <=> 2-Keto-D-gluconic acid. D-Gluconic acid + FAD <=> 2-Keto-D-gluconic acid + FADH2 (R01741, EC 1.1.99.3). Catalysed by gluconate 2-dehydrogenase alpha chain: Rta_06280, Rta_11600; gluconate 2-dehydrogenase gamma chain: Rta_06290, Rta_11590.
  L-Aspartate 4-semialdehyde <=> (2S,4S)-4-Hydroxy-2,3,4,5-tetrahydrodipicolinate. L-Aspartate 4-semialdehyde + Pyruvate <=> (2S,4S)-4-Hydroxy-2,3,4,5-tetrahydrodipicolinate + H2O (R10147, EC 4.3.3.7). Catalysed by 4-hydroxy-tetrahydrodipicolinate synthase: dapA (Rta_07370), Rta_21560, dapA (Rta_25700).
  2-Hydroxy-5-carboxymethylmuconate semialdehyde <=> 5-Carboxymethyl-2-hydroxymuconate. 2-Hydroxy-5-carboxymethylmuconate semialdehyde + NADP+ + H2O <=> 5-Carboxymethyl-2-hydroxymuconate + NADPH + H+ (R04419, EC 1.1.1.312). Catalysed by 2-hydroxy-4-carboxymuconate semialdehyde hemiacetal dehydrogenase: Rta_24750.
  2-Oxohept-3-enedioate <=> 2,4-Dihydroxyhept-2-enedioate. 2-Oxohept-3-enedioate + H2O <=> 2,4-Dihydroxyhept-2-enedioate (R04132, EC 4.2.1.-). Catalysed by 2-oxo-hept-3-ene-1,7-dioate hydratase: Rta_01770.
  Pimeloyl-CoA <=> 6-Carboxyhex-2-enoyl-CoA. Pimeloyl-CoA + NAD+ <=> 6-Carboxyhex-2-enoyl-CoA + NADH + H+ (R05311, EC 1.3.1.62). Catalysed by pimeloyl-CoA dehydrogenase large subunit: Rta_31740; pimeloyl-CoA dehydrogenase small subunit: Rta_31750.
  3-Hydroxypimeloyl-CoA <=> 3-Oxopimeloyl-CoA. 3-Hydroxypimeloyl-CoA + NAD+ <=> 3-Oxopimeloyl-CoA + NADH + H+ (R05305, EC 1.1.1.35). Catalysed by 3-hydroxyacyl-CoA dehydrogenase: Rta_09140, Rta_20050.
  3-Oxopimeloyl-CoA <=> Glutaryl-CoA. 3-Oxopimeloyl-CoA + CoA <=> Glutaryl-CoA + Acetyl-CoA (R05586, EC 2.3.1.16). Catalysed by acetyl-CoA acyltransferase: Rta_20040, fadA.
  Xanthine <=> Urate. Xanthine + NAD+ + H2O <=> Urate + NADH + H+ (R02103, EC 1.17.1.4). Catalysed by xanthine dehydrogenase YagR molybdenum-binding subunit: Rta_00250, Rta_03670, yagR (Rta_04780); xanthine dehydrogenase YagS FAD-binding subunit: Rta_00240, Rta_03680, yagS (Rta_04770); xanthine dehydrogenase small subunit: Rta_32380; xanthine dehydrogenase large subunit: Rta_32390; xanthine dehydrogenase YagT iron-sulfur-binding subunit: yagT (Rta_00230), Rta_03690, yagT (Rta_04760).
  5-Hydroxyisourate <=> 5-Hydroxy-2-oxo-4-ureido-2,5-dihydro-1H-imidazole-5-carboxylate. 5-Hydroxyisourate + H2O <=> 5-Hydroxy-2-oxo-4-ureido-2,5-dihydro-1H-imidazole-5-carboxylate (R06601, EC 3.5.2.17). Catalysed by 5-hydroxyisourate hydrolase: Rta_32640.
  (S)-Allantoin <=> Allantoate. (S)-Allantoin + H2O <=> Allantoate (R02425, EC 3.5.2.5). Catalysed by allantoinase: Rta_18440; allantoinase: Rta_32650.
  Urea <=> HCO3- + Ammonia. Urea + 2 H2O <=> HCO3- + 2 Ammonia (R13420, EC 3.5.1.5). Catalysed by urease subunit alpha: ureC (Rta_32870); urease subunit beta: ureB (Rta_32860); urease subunit gamma: ureA (Rta_32840).
  Ammonia <=> L-Glutamine. ATP + L-Glutamate + Ammonia <=> ADP + Orthophosphate + L-Glutamine (R00253, EC 6.3.1.2). Catalysed by glutamine synthetase: glnA (Rta_14420), Rta_17990, Rta_37590.
  Sulfite <=> Sulfate. Sulfite + Oxygen + H2O <=> Sulfate + Hydrogen peroxide (R00533, EC 1.8.3.1). Catalysed by sulfite oxidase: Rta_19240.
  O-Succinyl-L-homoserine + Hydrogen sulfide <=> L-Homocysteine + Succinate (R01288, EC 2.5.1.-). Catalysed by O-succinylhomoserine sulfhydrylase: Rta_10700.
  3-Oxoadipate <=> 3-Oxoadipyl-CoA. Succinyl-CoA + 3-Oxoadipate <=> Succinate + 3-Oxoadipyl-CoA (R02990, EC 2.8.3.6). Catalysed by 3-oxoadipate CoA-transferase, alpha subunit: pcaI (Rta_33900); 3-oxoadipate CoA-transferase, beta subunit: pcaJ (Rta_33890).
  Anthranilate <=> Anthraniloyl-CoA. ATP + Anthranilate + CoA <=> AMP + Diphosphate + Anthraniloyl-CoA (R00982, EC 6.2.1.32). Catalysed by 2-aminobenzoate-CoA ligase: Rta_35050.
  Anthraniloyl-CoA <=> 2-Amino-5-oxocyclohex-1-enecarbonyl-CoA. Anthraniloyl-CoA + Oxygen + 2 NADH + 2 H+ <=> 2-Amino-5-oxocyclohex-1-enecarbonyl-CoA + H2O + 2 NAD+ (R03998, EC 1.14.13.40). Catalysed by anthraniloyl-CoA monooxygenase: Rta_18140.
  Anthraniloyl-CoA <=> 2-Amino-5-oxocyclohex-1-enecarbonyl-CoA. Anthraniloyl-CoA + Oxygen + 2 NADPH + 2 H+ <=> 2-Amino-5-oxocyclohex-1-enecarbonyl-CoA + H2O + 2 NADP+ (R03999, EC 1.14.13.40). Catalysed by anthraniloyl-CoA monooxygenase: Rta_18140.
  Thiosulfate <=> Sulfite. Thiosulfate + Cyanide ion <=> Sulfite + Thiocyanate (R01931, EC 2.8.1.1). Catalysed by thiosulfate/3-mercaptopyruvate sulfurtransferase: Rta_13050.
  Parapyruvate <=> Pyruvate. Parapyruvate <=> 2 Pyruvate (R00008, EC 4.1.3.17). Catalysed by 4-hydroxy-4-methyl-2-oxoglutarate aldolase: Rta_11240, Rta_13950, Rta_24790, Rta_29370.
  D-Glucose 1-phosphate <=> UDP-glucose. UTP + D-Glucose 1-phosphate <=> Diphosphate + UDP-glucose (R00289, EC 2.7.7.9). Catalysed by UTP--glucose-1-phosphate uridylyltransferase: galU (Rta_31460).
  UDP-glucose <=> UDP-glucuronate. UDP-glucose + H2O + 2 NAD+ <=> UDP-glucuronate + 2 NADH + 2 H+ (R00286, EC 1.1.1.22). Catalysed by UDPglucose 6-dehydrogenase: ugd (Rta_16110).
  4-Carboxy-4-hydroxy-2-oxoadipate <=> Pyruvate + Oxaloacetate. 4-Carboxy-4-hydroxy-2-oxoadipate <=> Oxaloacetate + Pyruvate (R00350, EC 4.1.3.17). Catalysed by 4-hydroxy-4-methyl-2-oxoglutarate aldolase: Rta_11240, Rta_13950, Rta_24790, Rta_29370.
  O-Phospho-L-serine <=> L-Serine. O-Phospho-L-serine + H2O <=> L-Serine + Orthophosphate (R00582, EC 3.1.3.3). Catalysed by phosphoserine phosphatase: Rta_17240.
  Ethanol <=> Acetaldehyde. Ethanol + NADP+ <=> Acetaldehyde + NADPH + H+ (R00746, EC 1.1.1.2). Catalysed by alcohol dehydrogenase (NADP+): Rta_02500.
  Ethanol <=> Acetaldehyde. Ethanol + NAD+ <=> Acetaldehyde + NADH + H+ (R00754, EC 1.1.1.1). Catalysed by S-(hydroxymethyl)glutathione dehydrogenase / alcohol dehydrogenase: adhC, Rta_01070.
  D-Fructose 1-phosphate <=> Glycerone phosphate. D-Fructose 1-phosphate <=> Glycerone phosphate + D-Glyceraldehyde (R02568, EC 4.1.2.13). Catalysed by fructose-bisphosphate aldolase, class II: fba.
  alpha-D-Glucose <=> beta-D-Glucose (R01602, EC 5.1.3.3). Catalysed by aldose 1-epimerase: Rta_17720.
  beta-D-Glucose <=> D-Glucono-1,5-lactone. beta-D-Glucose + NAD+ <=> D-Glucono-1,5-lactone + NADH + H+ (R01520, EC 1.1.1.47). Catalysed by glucose 1-dehydrogenase: Rta_11460.
  D-Glucono-1,5-lactone <=> D-Gluconic acid. D-Glucono-1,5-lactone + H2O <=> D-Gluconic acid (R01519, EC 3.1.1.17). Catalysed by gluconolactonase: Rta_17730.
  beta-D-Glucose <=> D-Glucono-1,5-lactone. beta-D-Glucose + NADP+ <=> D-Glucono-1,5-lactone + NADPH + H+ (R01521, EC 1.1.1.47). Catalysed by glucose 1-dehydrogenase: Rta_11460.
  beta-D-Glucose <=> beta-D-Glucose 6-phosphate. ATP + beta-D-Glucose <=> ADP + beta-D-Glucose 6-phosphate (R01600, EC 2.7.1.2). Catalysed by glucokinase: Rta_07340.
  alpha-D-Glucose <=> alpha-D-Glucose 6-phosphate. ATP + alpha-D-Glucose <=> ADP + alpha-D-Glucose 6-phosphate (R01786, EC 2.7.1.2). Catalysed by glucokinase: Rta_07340.
  Butanoyl-CoA <=> Crotonoyl-CoA. Butanoyl-CoA + FAD <=> FADH2 + Crotonoyl-CoA (R01175, EC 1.3.8.1). Catalysed by butyryl-CoA dehydrogenase: Rta_05720.
  Pyridoxamine <=> Pyridoxal. Pyridoxamine + H2O + Oxygen <=> Pyridoxal + Ammonia + Hydrogen peroxide (R01710, EC 1.4.3.5). Catalysed by pyridoxamine 5'-phosphate oxidase: pdxH (Rta_11180).
  Pyridoxine <=> Pyridoxal. Pyridoxine + Oxygen <=> Pyridoxal + Hydrogen peroxide (R01711, EC 1.4.3.5). Catalysed by pyridoxamine 5'-phosphate oxidase: pdxH.
  L-Homoserine <=> O-Phospho-L-homoserine. ATP + L-Homoserine <=> ADP + O-Phospho-L-homoserine (R01771, EC 2.7.1.39). Catalysed by homoserine kinase type II: thrB (Rta_12820).
  O-Phospho-L-homoserine <=> L-Threonine. O-Phospho-L-homoserine + H2O <=> L-Threonine + Orthophosphate (R01466, EC 4.2.3.1). Catalysed by threonine synthase: thrC (Rta_24010).
  L-Threonine <=> Glycine. L-Threonine <=> Glycine + Acetaldehyde (R00751, EC 4.1.2.48). Catalysed by threonine aldolase: ltaE (Rta_35820).
  L-Homoserine <=> L-Aspartate 4-semialdehyde. L-Homoserine + NAD+ <=> L-Aspartate 4-semialdehyde + NADH + H+ (R01773, EC 1.1.1.3). Catalysed by homoserine dehydrogenase: thrA (Rta_24040).
  L-Homoserine <=> L-Aspartate 4-semialdehyde. L-Homoserine + NADP+ <=> L-Aspartate 4-semialdehyde + NADPH + H+ (R01775, EC 1.1.1.3). Catalysed by homoserine dehydrogenase: thrA.
  L-Homoserine <=> O-Succinyl-L-homoserine. Succinyl-CoA + L-Homoserine <=> CoA + O-Succinyl-L-homoserine (R01777, EC 2.3.1.46). Catalysed by homoserine O-acetyltransferase/O-succinyltransferase: metX (Rta_38050).
  2-Dehydro-3-deoxy-L-rhamnonate <=> 2,4-Diketo-3-deoxy-L-fuconate. 2-Dehydro-3-deoxy-L-rhamnonate + NAD+ <=> 2,4-Diketo-3-deoxy-L-fuconate + NADH + H+ (R11339, EC 1.1.1.401). Catalysed by 2-dehydro-3-deoxy-L-rhamnonate dehydrogenase (NAD+): Rta_09040.
  2,4-Diketo-3-deoxy-L-fuconate <=> (S)-Lactate. 2,4-Diketo-3-deoxy-L-fuconate + H2O <=> (S)-Lactate + Pyruvate (R10691, EC 3.7.1.26). Catalysed by 2,4-didehydro-3-deoxy-L-rhamnonate hydrolase: Rta_09050.
  epsilon-Caprolactone <=> 6-Hydroxyhexanoic acid. epsilon-Caprolactone + H2O <=> 6-Hydroxyhexanoic acid (R03751, EC 3.1.1.17). Catalysed by gluconolactonase: Rta_17730.
  N-Succinyl-LL-2,6-diaminoheptanedioate <=> LL-2,6-Diaminoheptanedioate. N-Succinyl-LL-2,6-diaminoheptanedioate + H2O <=> Succinate + LL-2,6-Diaminoheptanedioate (R02734, EC 3.5.1.18). Catalysed by succinyl-diaminopimelate desuccinylase: dapE (Rta_21010), Rta_32670.
  LL-2,6-Diaminoheptanedioate <=> meso-2,6-Diaminoheptanedioate (R02735, EC 5.1.1.7). Catalysed by diaminopimelate epimerase: dapF (Rta_09500).
  meso-2,6-Diaminoheptanedioate <=> L-Lysine. meso-2,6-Diaminoheptanedioate <=> L-Lysine + CO2 (R00451, EC 4.1.1.20). Catalysed by diaminopimelate decarboxylase: lysA (Rta_07930).
  2-Carboxy-2,5-dihydro-5-oxofuran-2-acetate <=> 2-Oxo-2,3-dihydrofuran-5-acetate. 2-Carboxy-2,5-dihydro-5-oxofuran-2-acetate <=> 2-Oxo-2,3-dihydrofuran-5-acetate + CO2 (R03470, EC 4.1.1.44). Catalysed by 4-carboxymuconolactone decarboxylase: Rta_01930, Rta_04170, Rta_14780.
  3-Hydroxy-3-(4-methylpent-3-en-1-yl)glutaryl-CoA <=> 7-Methyl-3-oxo-6-octenoyl-CoA. 3-Hydroxy-3-(4-methylpent-3-en-1-yl)glutaryl-CoA <=> 7-Methyl-3-oxo-6-octenoyl-CoA + Acetate (R08090, EC 4.1.3.4). Catalysed by hydroxymethylglutaryl-CoA lyase: Rta_06670, Rta_14260, Rta_21710.
  7-Methyl-3-oxo-6-octenoyl-CoA <=> 5-Methylhex-4-enoyl-CoA + Acetyl-CoA. 7-Methyl-3-oxo-6-octenoyl-CoA + CoA <=> 5-Methylhex-4-enoyl-CoA + Acetyl-CoA (R08091, EC 2.3.1.16). Catalysed by acetyl-CoA acyltransferase: Rta_20040, fadA.
  (2E)-5-Methylhexa-2,4-dienoyl-CoA <=> 3-Hydroxy-5-methylhex-4-enoyl-CoA. (2E)-5-Methylhexa-2,4-dienoyl-CoA + H2O <=> 3-Hydroxy-5-methylhex-4-enoyl-CoA (R08093, EC 4.2.1.17). Catalysed by enoyl-CoA hydratase: Rta_34370.
  5-Methyl-3-oxo-4-hexenoyl-CoA <=> 3-Methylcrotonyl-CoA. 5-Methyl-3-oxo-4-hexenoyl-CoA + CoA <=> 3-Methylcrotonyl-CoA + Acetyl-CoA (R08095, EC 2.3.1.16). Catalysed by acetyl-CoA acyltransferase: Rta_20040, fadA.
  (S)-Mandelate <=> (R)-Mandelate (R03791, EC 5.1.2.2). Catalysed by mandelate racemase: Rta_00130.
  (S)-4-Hydroxymandelate <=> (R)-4-Hydroxymandelate (R04161, EC 5.1.2.2). Catalysed by mandelate racemase: Rta_00130.
  O-Phospho-L-serine <=> 3-Phosphonooxypyruvate. O-Phospho-L-serine + 2-Oxoglutarate <=> 3-Phosphonooxypyruvate + L-Glutamate (R04173, EC 2.6.1.52). Catalysed by phosphoserine aminotransferase: serC (Rta_27970).
  2,3,4,5-Tetrahydrodipicolinate <=> (2S,4S)-4-Hydroxy-2,3,4,5-tetrahydrodipicolinate. 2,3,4,5-Tetrahydrodipicolinate + NAD+ + H2O <=> (2S,4S)-4-Hydroxy-2,3,4,5-tetrahydrodipicolinate + NADH + H+ (R04198, EC 1.17.1.8). Catalysed by 4-hydroxy-tetrahydrodipicolinate reductase: dapB (Rta_02280).
  2,3,4,5-Tetrahydrodipicolinate <=> (2S,4S)-4-Hydroxy-2,3,4,5-tetrahydrodipicolinate. 2,3,4,5-Tetrahydrodipicolinate + NADP+ + H2O <=> (2S,4S)-4-Hydroxy-2,3,4,5-tetrahydrodipicolinate + NADPH + H+ (R04199, EC 1.17.1.8). Catalysed by 4-hydroxy-tetrahydrodipicolinate reductase: dapB.
  Protoanemonin <=> cis-Acetylacrylate. Protoanemonin + H2O <=> cis-Acetylacrylate (R05510, EC 3.1.1.45). Catalysed by carboxymethylenebutenolidase: Rta_12880.
  2-Hydroxy-2-hydropyrone-4,6-dicarboxylate <=> 2-Pyrone-4,6-dicarboxylate. 2-Hydroxy-2-hydropyrone-4,6-dicarboxylate + NAD+ <=> 2-Pyrone-4,6-dicarboxylate + NADH + H+ (R04278, EC 1.1.1.312). Catalysed by 2-hydroxy-4-carboxymuconate semialdehyde hemiacetal dehydrogenase: Rta_24750.
  2-Pyrone-4,6-dicarboxylate <=> (1E)-4-Oxobut-1-ene-1,2,4-tricarboxylate. 2-Pyrone-4,6-dicarboxylate + H2O <=> (1E)-4-Oxobut-1-ene-1,2,4-tricarboxylate (R04277, EC 3.1.1.57). Catalysed by 2-pyrone-4,6-dicarboxylate lactonase: Rta_24780.
  2-Hydroxy-2-hydropyrone-4,6-dicarboxylate <=> 2-Pyrone-4,6-dicarboxylate. 2-Hydroxy-2-hydropyrone-4,6-dicarboxylate + NADP+ <=> 2-Pyrone-4,6-dicarboxylate + NADPH + H+ (R04279, EC 1.1.1.312). Catalysed by 2-hydroxy-4-carboxymuconate semialdehyde hemiacetal dehydrogenase: Rta_24750.
  2,3,4,5-Tetrahydrodipicolinate <=> N-Succinyl-2-L-amino-6-oxoheptanedioate. Succinyl-CoA + 2,3,4,5-Tetrahydrodipicolinate + H2O <=> CoA + N-Succinyl-2-L-amino-6-oxoheptanedioate (R04365, EC 2.3.1.117). Catalysed by 2,3,4,5-tetrahydropyridine-2,6-dicarboxylate N-succinyltransferase: dapD (Rta_20990).
  N-Succinyl-LL-2,6-diaminoheptanedioate <=> N-Succinyl-2-L-amino-6-oxoheptanedioate. N-Succinyl-LL-2,6-diaminoheptanedioate + 2-Oxoglutarate <=> N-Succinyl-2-L-amino-6-oxoheptanedioate + L-Glutamate (R04475, EC 2.6.1.17). Catalysed by acetylornithine/N-succinyldiaminopimelate aminotransferase: Rta_27880; N-succinyldiaminopimelate aminotransferase: Rta_20980.
  4-Carboxy-4-hydroxy-2-oxoadipate <=> (1E,3E)-4-Hydroxybuta-1,3-diene-1,2,4-tricarboxylate. 4-Carboxy-4-hydroxy-2-oxoadipate <=> (1E)-4-Oxobut-1-ene-1,2,4-tricarboxylate + H2O (R04478, EC 4.2.1.83). Catalysed by 4-oxalmesaconate hydratase: Rta_24800.
  cis-4-Carboxymethylenebut-2-en-4-olide <=> 2-Maleylacetate. cis-4-Carboxymethylenebut-2-en-4-olide + H2O <=> 2-Maleylacetate (R03893, EC 3.1.1.45). Catalysed by carboxymethylenebutenolidase: Rta_12880.
  1,2-Dichloroethane <=> 2-Chloroethanol. 1,2-Dichloroethane + H2O <=> 2-Chloroethanol + Hydrochloric acid (R05284, EC 3.8.1.5). Catalysed by haloalkane dehalogenase: Rta_19770.
  Chloroacetaldehyde <=> Chloroacetic acid. Chloroacetaldehyde + NAD+ + H2O <=> Chloroacetic acid + NADH + H+ (R05286, EC 1.2.1.3). Catalysed by aldehyde dehydrogenase (NAD+): Rta_23090.
  Chloroacetic acid <=> Glycolate. Chloroacetic acid + H2O <=> Glycolate + Hydrochloric acid (R05287, EC 3.8.1.2, 3.8.1.3). Catalysed by 2-haloacid dehalogenase: Rta_03970; haloacetate dehalogenase: Rta_02880, Rta_24480.
  trans-1,3-Dichloropropene <=> trans-3-Chloro-2-propene-1-ol. trans-1,3-Dichloropropene + H2O <=> trans-3-Chloro-2-propene-1-ol + Hydrochloric acid (R05367, EC 3.8.1.5). Catalysed by haloalkane dehalogenase: Rta_19770.
  trans-3-Chloro-2-propene-1-ol <=> trans-3-Chloroallyl aldehyde. trans-3-Chloro-2-propene-1-ol + NAD+ <=> trans-3-Chloroallyl aldehyde + NADH + H+ (R05233, EC 1.1.1.1). Catalysed by S-(hydroxymethyl)glutathione dehydrogenase / alcohol dehydrogenase: adhC, Rta_01070.
  trans-3-Chloroallyl aldehyde <=> trans-3-Chloroacrylic acid. trans-3-Chloroallyl aldehyde + H2O <=> trans-3-Chloroacrylic acid + 2 H+ (R05237, EC 1.2.1.3). Catalysed by aldehyde dehydrogenase (NAD+): Rta_23090.
  cis-1,3-Dichloropropene <=> cis-3-Chloro-2-propene-1-ol. cis-1,3-Dichloropropene + H2O <=> cis-3-Chloro-2-propene-1-ol + Hydrochloric acid (R05368, EC 3.8.1.5). Catalysed by haloalkane dehalogenase: Rta_19770.
  cis-3-Chloro-2-propene-1-ol <=> cis-3-Chloroallyl aldehyde. cis-3-Chloro-2-propene-1-ol + NAD+ <=> cis-3-Chloroallyl aldehyde + NADH + H+ (R05234, EC 1.1.1.1). Catalysed by S-(hydroxymethyl)glutathione dehydrogenase / alcohol dehydrogenase: adhC, Rta_01070.
  cis-3-Chloroallyl aldehyde <=> cis-3-Chloroacrylic acid. cis-3-Chloroallyl aldehyde + H2O <=> cis-3-Chloroacrylic acid + 2 H+ (R05238, EC 1.2.1.3). Catalysed by aldehyde dehydrogenase (NAD+): Rta_23090.
  1,3,4,6-Tetrachloro-1,4-cyclohexadiene <=> 2,4,5-Trichloro-2,5-cyclohexadiene-1-ol. 1,3,4,6-Tetrachloro-1,4-cyclohexadiene + H2O <=> 2,4,5-Trichloro-2,5-cyclohexadiene-1-ol + Hydrochloric acid (R05369, EC 3.8.1.5). Catalysed by haloalkane dehalogenase: Rta_19770.
  2,4,5-Trichloro-2,5-cyclohexadiene-1-ol <=> 2,5-Dichloro-2,5-cyclohexadiene-1,4-diol. 2,4,5-Trichloro-2,5-cyclohexadiene-1-ol + H2O <=> 2,5-Dichloro-2,5-cyclohexadiene-1,4-diol + Hydrochloric acid (R05370, EC 3.8.1.5). Catalysed by haloalkane dehalogenase: Rta_19770.
  Benzoylacetyl-CoA <=> Benzoyl-CoA. Benzoylacetyl-CoA + CoA <=> Benzoyl-CoA + Acetyl-CoA (R05506, EC 2.3.1.16). Catalysed by acetyl-CoA acyltransferase: Rta_20040, fadA.
  3-(3-Hydroxyphenyl)propanoic acid <=> 3-(2,3-Dihydroxyphenyl)propanoate. 3-(3-Hydroxyphenyl)propanoic acid + Oxygen + NADH + H+ <=> 3-(2,3-Dihydroxyphenyl)propanoate + H2O + NAD+ (R06786, EC 1.14.13.127). Catalysed by 3-(3-hydroxy-phenyl)propionate hydroxylase: Rta_01740, Rta_31330.
  cis-2-Chloro-4-carboxymethylenebut-2-en-1,4-olide <=> 2-Chloromaleylacetate. cis-2-Chloro-4-carboxymethylenebut-2-en-1,4-olide + H2O <=> 2-Chloromaleylacetate (R05511, EC 3.1.1.45). Catalysed by carboxymethylenebutenolidase: Rta_12880.
  trans-4-Carboxymethylenebut-2-en-4-olide <=> 2-Maleylacetate. trans-4-Carboxymethylenebut-2-en-4-olide + H2O <=> 2-Maleylacetate (R06838, EC 3.1.1.45). Catalysed by carboxymethylenebutenolidase: Rta_12880.
  Ferulate <=> Feruloyl-CoA. Ferulate + CoA + ATP <=> Feruloyl-CoA + Products of ATP breakdown (R05744, EC 6.2.1.34). Catalysed by trans-feruloyl-CoA synthase: Rta_25010.
  2,5-Dichloro-carboxymethylenebut-2-en-4-olide <=> 2,5-Dichloro-4-oxohex-2-enedioate. 2,5-Dichloro-carboxymethylenebut-2-en-4-olide + H2O <=> 2,5-Dichloro-4-oxohex-2-enedioate (R06835, EC 3.1.1.45). Catalysed by carboxymethylenebutenolidase: Rta_12880.
  4-Hydroxyphenacyl alcohol <=> 4-Hydroxybenzoate. 4-Hydroxyphenacyl alcohol + Oxygen <=> 4-Hydroxybenzoate + Formate (R01305, EC 1.13.11.41). Catalysed by 2,4'-dihydroxyacetophenone dioxygenase: Rta_11270.
  1-Hydroxymethylnaphthalene <=> 1-Naphthaldehyde. 1-Hydroxymethylnaphthalene + NAD+ <=> 1-Naphthaldehyde + NADH + H+ (R06917, EC 1.1.1.1). Catalysed by S-(hydroxymethyl)glutathione dehydrogenase / alcohol dehydrogenase: adhC, Rta_01070.
  (2-Naphthyl)methanol <=> 2-Naphthaldehyde. (2-Naphthyl)methanol + NAD+ <=> 2-Naphthaldehyde + NADH + H+ (R06927, EC 1.1.1.1). Catalysed by S-(hydroxymethyl)glutathione dehydrogenase / alcohol dehydrogenase: adhC, Rta_01070.
  beta-1,2,3,4,5,6-Hexachlorocyclohexane <=> beta-2,3,4,5,6-Pentachlorocyclohexanol. beta-1,2,3,4,5,6-Hexachlorocyclohexane + H2O <=> beta-2,3,4,5,6-Pentachlorocyclohexanol + Hydrochloric acid (R07669, EC 3.8.1.5). Catalysed by haloalkane dehalogenase: Rta_19770.
  beta-2,3,4,5,6-Pentachlorocyclohexanol <=> beta-2,3,5,6-Tetrachloro-1,4-cyclohexanediol. beta-2,3,4,5,6-Pentachlorocyclohexanol + H2O <=> beta-2,3,5,6-Tetrachloro-1,4-cyclohexanediol + Hydrochloric acid (R07670, EC 3.8.1.5). Catalysed by haloalkane dehalogenase: Rta_19770.
  Thiobenzamide <=> Thiobenzamide S-oxide. Thiobenzamide + Oxygen + NADPH + H+ <=> Thiobenzamide S-oxide + NADP+ + H2O (R07836, EC 1.14.13.-). Catalysed by monooxygenase: Rta_37660.
  Thiobenzamide S-oxide <=> Thiobenzamide S,S-dioxide. Thiobenzamide S-oxide + NADPH + H+ + Oxygen <=> Thiobenzamide S,S-dioxide + NADP+ + H2O (R07837, EC 1.14.13.-). Catalysed by monooxygenase: Rta_37660.
  Trinitrotoluene <=> 4-Hydroxylamino-2,6-dinitrotoluene. Trinitrotoluene + 2 NADPH + 2 H+ <=> 4-Hydroxylamino-2,6-dinitrotoluene + 2 NADP+ + H2O (R08014, EC 1.-.-.-). Catalysed by N-ethylmaleimide reductase: Rta_00620.
  Trinitrotoluene <=> 4-Hydroxylamino-2,6-dinitrotoluene. Trinitrotoluene + 2 NADH + 2 H+ <=> 4-Hydroxylamino-2,6-dinitrotoluene + 2 NAD+ + H2O (R08017, EC 1.-.-.-). Catalysed by N-ethylmaleimide reductase: Rta_00620.
  Trinitrotoluene <=> 2-Hydroxylamino-4,6-dinitrotoluene. Trinitrotoluene + 2 NADH + 2 H+ <=> 2-Hydroxylamino-4,6-dinitrotoluene + 2 NAD+ + H2O (R08042, EC 1.-.-.-). Catalysed by N-ethylmaleimide reductase: Rta_00620.
  5-Fluoromuconolactone <=> 2-Maleylacetate. 5-Fluoromuconolactone + H2O <=> 2-Maleylacetate + Hydrofluoric acid (R08120, EC 3.1.1.45). Catalysed by carboxymethylenebutenolidase: Rta_12880.
  4-Fluoromuconolactone <=> 2-Maleylacetate. 4-Fluoromuconolactone + H2O <=> 2-Maleylacetate + Hydrofluoric acid (R08121, EC 3.1.1.45). Catalysed by carboxymethylenebutenolidase: Rta_12880.
  2-Dehydro-3-deoxy-L-fuconate <=> 2,4-Diketo-3-deoxy-L-fuconate. 2-Dehydro-3-deoxy-L-fuconate + NAD+ <=> 2,4-Diketo-3-deoxy-L-fuconate + NADH + H+ (R10690, EC 1.1.1.434). Catalysed by 2-dehydro-3-deoxy-L-fuconate 4-dehydrogenase: Rta_09030.
  2,3,5-Trichlorodienelactone <=> 2,3,5-Trichloromaleylacetate. 2,3,5-Trichlorodienelactone + H2O <=> 2,3,5-Trichloromaleylacetate (R09136, EC 3.1.1.45). Catalysed by carboxymethylenebutenolidase: Rta_12880.
  3-Chloro-2-methyldienelactone <=> 3-Chloro-2-methylmaleylacetate. 3-Chloro-2-methyldienelactone + H2O <=> 3-Chloro-2-methylmaleylacetate (R09220, EC 3.1.1.45). Catalysed by carboxymethylenebutenolidase: Rta_12880.
  2-Chloro-5-methyl-cis-dienelactone <=> 2-Chloro-5-methylmaleylacetate. 2-Chloro-5-methyl-cis-dienelactone + H2O <=> 2-Chloro-5-methylmaleylacetate (R09222, EC 3.1.1.45). Catalysed by carboxymethylenebutenolidase: Rta_12880.
  3-O-Methylgallate <=> 2-Pyrone-4,6-dicarboxylate. 3-O-Methylgallate + Oxygen <=> 2-Pyrone-4,6-dicarboxylate + Methanol (R04280, EC 1.13.11.8). Catalysed by protocatechuate 4,5-dioxygenase, alpha chain: Rta_24770; protocatechuate 4,5-dioxygenase, beta chain: Rta_24760.
  Gallate <=> (1E)-4-Oxobut-1-ene-1,2,4-tricarboxylate. Gallate + Oxygen <=> (1E)-4-Oxobut-1-ene-1,2,4-tricarboxylate (R09565, EC 1.13.11.8). Catalysed by protocatechuate 4,5-dioxygenase, alpha chain: Rta_24770; protocatechuate 4,5-dioxygenase, beta chain: Rta_24760.
  3-O-Methylgallate <=> 4-Carboxy-2-hydroxy-6-methoxy-6-oxohexa-2,4-dienoate. 3-O-Methylgallate + Oxygen <=> 4-Carboxy-2-hydroxy-6-methoxy-6-oxohexa-2,4-dienoate (R09272, EC 1.13.11.8). Catalysed by protocatechuate 4,5-dioxygenase, alpha chain: Rta_24770; protocatechuate 4,5-dioxygenase, beta chain: Rta_24760.
  3,24-Dioxocholest-4-en-26-oyl-CoA <=> 3-Oxochol-4-en-24-oyl-CoA. 3,24-Dioxocholest-4-en-26-oyl-CoA + CoA <=> 3-Oxochol-4-en-24-oyl-CoA + Propanoyl-CoA (R13467, EC 2.3.1.16). Catalysed by acetyl-CoA acyltransferase: Rta_20040, fadA.
  3,22-Dioxochol-4-en-24-oyl-CoA <=> 3-Oxopregnene-20-carboxyl-CoA. 3,22-Dioxochol-4-en-24-oyl-CoA + CoA <=> 3-Oxopregnene-20-carboxyl-CoA + Acetyl-CoA (R13471, EC 2.3.1.16). Catalysed by acetyl-CoA acyltransferase: Rta_20040, fadA.
  (2E)-3-[(3aS,4S,5R,7aS)-5-Hydroxy-7a-methyl-1-oxooctahydro-1H-inden-4-yl]prop-2-enoyl-CoA <=> 3-[(3aS,4S,5R,7aS)-5-Hydroxy-7a-methyl-1-oxooctahydro-1H-inden-4-yl]-3-hydroxypropanoyl-CoA. (2E)-3-[(3aS,4S,5R,7aS)-5-Hydroxy-7a-methyl-1-oxooctahydro-1H-inden-4-yl]prop-2-enoyl-CoA + H2O <=> 3-[(3aS,4S,5R,7aS)-5-Hydroxy-7a-methyl-1-oxooctahydro-1H-inden-4-yl]-3-hydroxypropanoyl-CoA (R13477, EC 4.2.1.-). Catalysed by enoyl-CoA hydratase: Rta_33810.
  3-[(3aS,4S,5R,7aS)-5-Hydroxy-7a-methyl-1-oxooctahydro-1H-inden-4-yl]-3-oxopropanoyl-CoA <=> (3aS,4S,5R,7aS)-5-Hydroxy-7a-methyl-1-oxooctahydro-1H-indene-4-carboxyl-CoA + Acetyl-CoA. 3-[(3aS,4S,5R,7aS)-5-Hydroxy-7a-methyl-1-oxooctahydro-1H-inden-4-yl]-3-oxopropanoyl-CoA + CoA <=> (3aS,4S,5R,7aS)-5-Hydroxy-7a-methyl-1-oxooctahydro-1H-indene-4-carboxyl-CoA + Acetyl-CoA (R13479, EC 2.3.1.16). Catalysed by acetyl-CoA acyltransferase: Rta_20040, fadA.
  9-Carboxy-6-methyl-3,7-dioxononanoyl-CoA <=> 7-Carboxy-4-methyl-5-oxoheptanoyl-CoA. 9-Carboxy-6-methyl-3,7-dioxononanoyl-CoA + CoA <=> 7-Carboxy-4-methyl-5-oxoheptanoyl-CoA + Acetyl-CoA (R13483, EC 2.3.1.16). Catalysed by acetyl-CoA acyltransferase: Rta_20040, fadA.

Other genes on the map:
  Rta_20580: conserved hypothetical protein [K01796; EC 5.1.99.4]
  Rta_17980: ferrodoxin-like protein [K04755]
  fdx (Rta_18410): Candidate ferredoxin [K04755]

This pathway is Microbial metabolism in diverse environments - Ramlibacter tataouinensis.
KEGG pathway rta01120

Modules complete in this genome:
  Pentose phosphate pathway, non-oxidative phase, fructose-6P => ribose-5P (M00007)
  Homoprotocatechuate degradation, homoprotocatechuate => 2-oxohept-3-enedioate (M00533)
  Assimilatory nitrate reduction, nitrate => ammonia (M00531)
  Sulfur oxidation, SOX system, thiosulfate => sulfate (M00595)
  Terephthalate degradation, terephthalate => 3,4-dihydroxybenzoate (M00624)
  CAM (Crassulacean acid metabolism), dark (M00168)
  Sulfide oxidation, sulfide => sulfur (M00985)
